Glyoxylate Metabolism in an organism or community that the file does not name
Subsystem of SRR9275157.asm1 (Gibbons-Lab/2021_microbiome_course_data), a genome-scale metabolic model of an organism or community that the file does not name. It holds 5 reactions and 4 genes.
The model file names no subsystems; reactions are grouped by the subsystem or pathway that their identifiers have in BiGG, VMH, KEGG or MetaCyc, so a group may be only a fragment of its pathway.

reaction | equation | compartment | EC | gene rule | PMID
4HGLSD | L 4 Hydroxyglutamate semialdehyde + H2O + NAD+ <-> L erythro 4 Hydroxyglutamate + 2 H+ + NADH | cytosol | 1.2.1.88 | k141_133_31 | -
Dehydroglycine Hydratase | Dehydroglycine + H2O + H+ -> Glyoxylate + Ammonium | cytosol | - | none (spontaneous) | -
Glycolate dehydrogenase (NAD) | Glyoxylate + H+ + NADH -> Glycolate + NAD+ | cytosol | 1.1.1.26, 1.1.1.29, 1.1.1.79 | k141_130_13 or k141_24_13 | -
Glycolate dehydrogenase (NADP) | Glyoxylate + H+ + NADPH -> Glycolate + NADP+ | cytosol | 1.1.1.79 | k141_130_13 | -
Glycerate kinase | ATP + (R)-Glycerate -> 3-Phospho-D-glycerate + ADP + H+ | cytosol | 2.7.1.31 | k141_146_7 | -